SRR22360828_bin.6 (ParkinsonLab/Chicken_microbiome): purine deoxyribonucleosides salvage
Organism: an organism or community that the file does not name
14 reactions and 3 genes.

1. ATP:2'-deoxy-5-hydroxymethylcytidine-5'-diphosphate phosphotransferase, EC 2.7.4.6
   ATP + 2'-Deoxy-5-hydroxymethylcytidine-5'-diphosphate <=> ADP + 2'-Deoxy-5-hydroxymethylcytidine-5'-triphosphate  (cytosol)
   Genes: k141_17382_2547_2987

2. ATP:UDP phosphotransferase, EC 2.7.4.6
   ATP + UDP <=> ADP + UTP  (cytosol)
   Genes: k141_17382_2547_2987

3. ATP:GDP phosphotransferase, EC 2.7.4.6
   ATP + GDP <=> ADP + GTP  (cytosol)
   Genes: k141_17382_2547_2987

4. ATP:nucleoside-diphosphate phosphotransferase, EC 2.7.4.6
   ATP + NDP <=> ADP + NTP  (cytosol)
   Genes: k141_17382_2547_2987

5. ATP:CDP phosphotransferase, EC 2.7.4.6
   ATP + CDP <=> ADP + CTP  (cytosol)
   Genes: k141_17382_2547_2987

6. ATP:IDP phosphotransferase, EC 2.7.4.6
   ATP + IDP <=> ADP + ITP  (cytosol)
   Genes: k141_17382_2547_2987

7. ATP:dAMP phosphotransferase, EC 2.7.4.3
   H+ + ATP + dAMP <=> ADP + dADP  (cytosol)
   Genes: k141_79242_775_137

8. ATP:dADP phosphotransferase, EC 2.7.4.6
   ATP + dADP <=> ADP + dATP  (cytosol)
   Genes: k141_17382_2547_2987

9. ATP:(d)GMP phosphotransferase, EC 2.7.4.8
   H+ + ATP + dGMP <=> ADP + dGDP  (cytosol)
   Genes: k141_11442_459_1

10. ATP:dGDP phosphotransferase, EC 2.7.4.6
   ATP + dGDP <=> ADP + dGTP  (cytosol)
   Genes: k141_17382_2547_2987

11. ATP:dTDP phosphotransferase, EC 2.7.4.6
   ATP + dTDP <=> ADP + TTP  (cytosol)
   Genes: k141_17382_2547_2987

12. ATP:dCDP phosphotransferase, EC 2.7.4.6
   ATP + dCDP <=> ADP + dCTP  (cytosol)
   Genes: k141_17382_2547_2987

13. ATP:dUDP phosphotransferase, EC 2.7.4.6
   ATP + dUDP <=> ADP + dUTP  (cytosol)
   Genes: k141_17382_2547_2987

14. ATP:dIDP phosphotransferase, EC 2.7.4.6
   ATP + dIDP <=> ADP + dITP  (cytosol)
   Genes: k141_17382_2547_2987